GFM_MEintmetabat2297_SEED_model (celawson87/reverseEcology): Glycolysis / Gluconeogenesis
Organism: an organism or community that the file does not name
13 reactions and 16 genes.
The model file names no subsystems; reactions are grouped by the subsystem or pathway that their identifiers have in BiGG, VMH, KEGG or MetaCyc, so a group may be only a fragment of its pathway.

1. 2-Phospho-D-glycerate hydro-lyase, EC 4.2.1.11
   2-Phospho-D-glycerate <-> H2O + Phosphoenolpyruvate  (cytosol_0)
   Genes: kb|g.236106.CDS.107

2. ATP:pyruvate O2-phosphotransferase, EC 2.7.1.40
   ATP + Pyruvate <-> Phosphoenolpyruvate + ADP  (cytosol_0)
   Genes: kb|g.236106.CDS.490

3. (S)-Lactate:NAD+ oxidoreductase, EC 1.1.1.27
   L-Lactate + NAD <-> H+ + Pyruvate + NADH  (cytosol_0)
   Genes: kb|g.236106.CDS.884 or kb|g.236106.CDS.636

4. pyruvate:thiamin diphosphate acetaldehydetransferase, EC 2.2.1.6
   H+ + Pyruvate + TPP -> 2-Hydroxyethyl-ThPP + CO2  (cytosol_0)
   Genes: (kb|g.236106.CDS.177 and kb|g.236106.CDS.176) or kb|g.236106.CDS.201

5. 2-(alpha-Hydroxyethyl)thiamine diphosphate:lipoamide, EC 1.2.4.1
   Lipoamide + 2-Hydroxyethyl-ThPP <-> S-Acetyldihydrolipoamide + TPP  (cytosol_0)
   Genes: kb|g.236106.CDS.201

6. D-Glyceraldehyde-3-phosphate:NAD+ oxidoreductase(phosphorylating), EC 1.2.1.13
   Glyceraldehyde3-phosphate + Phosphate + NAD <-> NADH + 1,3-Bisphospho-D-glycerate  (cytosol_0)
   Genes: kb|g.236106.CDS.722

7. ATP:3-phospho-D-glycerate 1-phosphotransferase, EC 2.7.2.3
   H+ + ATP + 3-Phosphoglycerate <-> ADP + 1,3-Bisphospho-D-glycerate  (cytosol_0)
   Genes: kb|g.236106.CDS.723

8. Ethanol:NAD+ oxidoreductase, EC 1.1.1.1
   Ethanol + NAD <-> H+ + NADH + Acetaldehyde  (cytosol_0)
   Genes: kb|g.236106.CDS.6

9. Acetaldehyde:NAD+ oxidoreductase, EC 1.2.1.3
   H2O + NAD + Acetaldehyde -> 2 H+ + NADH + Acetate  (cytosol_0)
   Genes: kb|g.236106.CDS.840 or kb|g.236106.CDS.207 or kb|g.236106.CDS.841

10. Acetate:CoA ligase (AMP-forming), EC 6.2.1.1
   H+ + ATP + Acetate + CoA <-> AMP + PPi + Acetyl-CoA  (cytosol_0)
   Genes: kb|g.236106.CDS.1087

11. alpha-D-Glucose 6-phosphate ketol-isomerase, EC 5.1.3.15
   D-glucose-6-phosphate <-> beta-D-Glucose 6-phosphate  (cytosol_0)
   Genes: kb|g.236106.CDS.727

12. beta-D-Glucose 6-phosphate ketol-isomerase, EC 5.3.1.9
   beta-D-Glucose 6-phosphate <-> D-fructose-6-phosphate  (cytosol_0)
   Genes: kb|g.236106.CDS.727

13. D-Glyceraldehyde-3-phosphate ketol-isomerase, EC 5.3.1.1
   Glyceraldehyde3-phosphate <-> Glycerone-phosphate  (cytosol_0)
   Genes: kb|g.236106.CDS.724